Pool reactions in Homo sapiens (part 1 of 2)
Subsystem of Generic genome-scale metabolic model of Homo sapiens (WalhoutLab/eFPA), a genome-scale metabolic model of Homo sapiens. It holds 49 reactions and 19 genes.

- 1-acylglycerol-VLDL pool + H2O → glycerol + fatty acid-VLDL pool in the cytosol. HMR_0010 (EC 3.1.1.23), encoded by MGLL or ABHD12 or ABHD6.
- 0.5 fatty acid-chylomicron pool + 0.5 fatty acid-VLDL pool → fatty acid-uptake pool in the extracellular. HMR_0011, no gene assigned.
- fatty acid-uptake pool → 0.0001 (10Z)-heptadecenoic acid + 0.0001 (11Z,14Z)-eicosadienoic acid + 0.0001 (11Z,14Z,17Z)-eicosatrienoic acid + 0.0001 (13Z)-eicosenoic acid + 0.0001 (13Z)-octadecenoic acid + 0.0001 (13Z,16Z)-docosadienoic acid + 0.0001 (4Z,7Z,10Z,13Z,16Z)-DPA + 0.0001 (6Z,9Z)-octadecadienoic acid + 0.0001 (6Z,9Z,12Z,15Z,18Z)-TPA + 0.0001 (6Z,9Z,12Z,15Z,18Z,21Z)-THA + 0.0001 (7Z)-octadecenoic acid + 0.0001 (7Z)-tetradecenoic acid + 0.0001 (9E)-tetradecenoic acid + 0.0001 (9Z,12Z,15Z,18Z)-TTA + 0.0001 (9Z,12Z,15Z,18Z,21Z)-TPA + 0.0001 10,13,16,19-docosatetraenoic acid + 0.0001 10,13,16-docosatriynoic acid + 0.0001 12,15,18,21-tetracosatetraenoic acid + 0.0001 13,16,19-docosatrienoic acid + 0.0001 7-palmitoleic acid + 0.0001 8,11-eicosadienoic acid + 0.0001 9-eicosenoic acid + 0.0001 9-heptadecylenic acid + 0.0001 adrenic acid + 0.0082 arachidonate + 0.0001 behenic acid + 0.0001 cerotic acid + 0.0001 cis-cetoleic acid + 0.0001 cis-erucic acid + 0.0001 cis-gondoic acid + 0.0001 cis-vaccenic acid + 0.0041 DHA + 0.002 dihomo-gamma-linolenate + 0.0001 DPA + 0.0001 eicosanoate + 0.0001 elaidate + 0.001 EPA + 0.0001 gamma-linolenate + 0.0001 henicosanoic acid + 0.0001 lauric acid + 0.0001 lignocerate + 0.1535 linoleate + 0.0092 linolenate + 0.0001 margaric acid + 0.0001 mead acid + 0.0338 myristic acid + 0.0001 nervonic acid + 0.0001 nonadecylic acid + 0.3837 oleate + 0.0001 omega-3-arachidonic acid + 0.3015 palmitate + 0.0522 palmitolate + 0.0001 pentadecylic acid + 0.0001 physeteric acid + 0.046 stearate + 0.0001 stearidonic acid + 0.0001 tricosanoic acid + 0.0001 tridecylic acid + 0.0001 ximenic acid in the extracellular. HMR_0012, no gene assigned.
- HDL → 20 cholesterol + 160 cholesterol-ester pool + HDL remnant in the extracellular. HMR_0013 (EC 3.1.1.34), encoded by LPL.
- LDL → 680 cholesterol + 1515 cholesterol-ester pool + LDL remnant in the extracellular. HMR_0014 (EC 3.1.1.34), encoded by LPL.
- 2 bile-PC pool + PC-LD pool + PE-LD pool → phospholipids extracellular pool in the extracellular. HMR_0477, no gene assigned.
- fatty acid-LD-TG1 pool (liver tissue) → 0.0001 (10Z)-heptadecenoic acid + 0.0001 (11Z,14Z)-eicosadienoic acid + 0.0001 (11Z,14Z,17Z)-eicosatrienoic acid + 0.0001 (13Z)-eicosenoic acid + 0.0001 (13Z)-octadecenoic acid + 0.0001 (13Z,16Z)-docosadienoic acid + 0.0001 (4Z,7Z,10Z,13Z,16Z)-DPA + 0.0001 (6Z,9Z)-octadecadienoic acid + 0.0001 (6Z,9Z,12Z,15Z,18Z)-TPA + 0.0001 (6Z,9Z,12Z,15Z,18Z,21Z)-THA + 0.0001 (7Z)-octadecenoic acid + 0.0001 (7Z)-tetradecenoic acid + 0.0001 (9E)-tetradecenoic acid + 0.0001 (9Z,12Z,15Z,18Z)-TTA + 0.0001 (9Z,12Z,15Z,18Z,21Z)-TPA + 0.0001 10,13,16,19-docosatetraenoic acid + 0.0001 10,13,16-docosatriynoic acid + 0.0001 12,15,18,21-tetracosatetraenoic acid + 0.0001 13,16,19-docosatrienoic acid + 0.0001 7-palmitoleic acid + 0.0001 8,11-eicosadienoic acid + 0.0001 9-eicosenoic acid + 0.0001 9-heptadecylenic acid + 0.0001 adrenic acid + 0.0024 arachidonate + 0.0001 behenic acid + 0.0001 cerotic acid + 0.0001 cis-cetoleic acid + 0.0001 cis-erucic acid + 0.0001 cis-gondoic acid + 0.0208 cis-vaccenic acid + 0.0005 DHA + 0.0013 dihomo-gamma-linolenate + 0.0017 DPA + 0.0001 eicosanoate + 0.0001 elaidate + 0.0013 EPA + 0.0048 gamma-linolenate + 0.0001 henicosanoic acid + 0.0001 lauric acid + 0.0001 lignocerate + 0.0741 linoleate + 0.0037 linolenate + 0.0001 margaric acid + 0.0001 mead acid + 0.0096 myristic acid + 0.0001 nervonic acid + 0.0001 nonadecylic acid + 0.122 oleate + 0.0001 omega-3-arachidonic acid + 0.64 palmitate + 0.0286 palmitolate + 0.0001 pentadecylic acid + 0.0001 physeteric acid + 0.082 stearate + 0.0028 stearidonic acid + 0.0001 tricosanoic acid + 0.0001 tridecylic acid + 0.0001 ximenic acid in the cytosol. HMR_0685, no gene assigned. PMID 16137923.
- fatty acid-LD-PC pool (liver tissue) ⇌ 0.0005 (10Z)-heptadecenoic acid + 0.0005 (11Z,14Z)-eicosadienoic acid + 0.0005 (11Z,14Z,17Z)-eicosatrienoic acid + 0.0005 (13Z)-eicosenoic acid + 0.0005 (13Z)-octadecenoic acid + 0.0005 (13Z,16Z)-docosadienoic acid + 0.0039 (4Z,7Z,10Z,13Z,16Z)-DPA + 0.0005 (6Z,9Z)-octadecadienoic acid + 0.0005 (6Z,9Z,12Z,15Z,18Z)-TPA + 0.0005 (6Z,9Z,12Z,15Z,18Z,21Z)-THA + 0.0005 (7Z)-octadecenoic acid + 0.0005 (7Z)-tetradecenoic acid + 0.0005 (9E)-tetradecenoic acid + 0.0005 (9Z,12Z,15Z,18Z)-TTA + 0.0005 (9Z,12Z,15Z,18Z,21Z)-TPA + 0.0005 10,13,16,19-docosatetraenoic acid + 0.0005 10,13,16-docosatriynoic acid + 0.0005 12,15,18,21-tetracosatetraenoic acid + 0.0005 13,16,19-docosatrienoic acid + 0.0005 7-palmitoleic acid + 0.0005 8,11-eicosadienoic acid + 0.0005 9-eicosenoic acid + 0.0005 9-heptadecylenic acid + 0.0011 adrenic acid + 0.0709 arachidonate + 0.0005 behenic acid + 0.0005 cerotic acid + 0.0005 cis-cetoleic acid + 0.0005 cis-erucic acid + 0.0005 cis-gondoic acid + 0.0271 cis-vaccenic acid + 0.0252 DHA + 0.0228 dihomo-gamma-linolenate + 0.0056 DPA + 0.0005 eicosanoate + 0.0005 elaidate + 0.0109 EPA + 0.0036 gamma-linolenate + 0.0005 henicosanoic acid + 0.0005 lauric acid + 0.0005 lignocerate + 0.2479 linoleate + 0.0047 linolenate + 0.0005 margaric acid + 0.0005 mead acid + 0.0054 myristic acid + 0.0005 nervonic acid + 0.0005 nonadecylic acid + 0.1143 oleate + 0.0178 omega-3-arachidonic acid + 0.2781 palmitate + 0.0105 palmitolate + 0.0005 pentadecylic acid + 0.0005 physeteric acid + 0.1271 stearate + 0.0026 stearidonic acid + 0.0005 tricosanoic acid + 0.0005 tridecylic acid + 0.0005 ximenic acid in the cytosol. HMR_0688, no gene assigned. PMID 16137923.
- fatty acid-LD-SM pool (liver tissue) ⇌ 0.002 (10Z)-heptadecenoic acid + 0.002 (11Z,14Z)-eicosadienoic acid + 0.002 (11Z,14Z,17Z)-eicosatrienoic acid + 0.002 (13Z)-eicosenoic acid + 0.002 (13Z)-octadecenoic acid + 0.002 (13Z,16Z)-docosadienoic acid + 0.002 (4Z,7Z,10Z,13Z,16Z)-DPA + 0.002 (6Z,9Z)-octadecadienoic acid + 0.002 (6Z,9Z,12Z,15Z,18Z)-TPA + 0.002 (6Z,9Z,12Z,15Z,18Z,21Z)-THA + 0.002 (7Z)-octadecenoic acid + 0.002 (7Z)-tetradecenoic acid + 0.002 (9E)-tetradecenoic acid + 0.002 (9Z,12Z,15Z,18Z)-TTA + 0.002 (9Z,12Z,15Z,18Z,21Z)-TPA + 0.002 10,13,16,19-docosatetraenoic acid + 0.002 10,13,16-docosatriynoic acid + 0.002 12,15,18,21-tetracosatetraenoic acid + 0.002 13,16,19-docosatrienoic acid + 0.002 7-palmitoleic acid + 0.002 8,11-eicosadienoic acid + 0.002 9-eicosenoic acid + 0.002 9-heptadecylenic acid + 0.002 adrenic acid + 0.0136 arachidonate + 0.002 behenic acid + 0.002 cerotic acid + 0.002 cis-cetoleic acid + 0.002 cis-erucic acid + 0.002 cis-gondoic acid + 0.0453 cis-vaccenic acid + 0.003 DHA + 0.002 dihomo-gamma-linolenate + 0.002 DPA + 0.002 eicosanoate + 0.002 elaidate + 0.0068 EPA + 0.002 gamma-linolenate + 0.002 henicosanoic acid + 0.002 lauric acid + 0.002 lignocerate + 0.025 linoleate + 0.0075 linolenate + 0.002 margaric acid + 0.002 mead acid + 0.011 myristic acid + 0.002 nervonic acid + 0.002 nonadecylic acid + 0.061 oleate + 0.002 omega-3-arachidonic acid + 0.557 palmitate + 0.0358 palmitolate + 0.002 pentadecylic acid + 0.002 physeteric acid + 0.138 stearate + 0.002 stearidonic acid + 0.002 tricosanoic acid + 0.002 tridecylic acid + 0.002 ximenic acid in the cytosol. HMR_0692, no gene assigned. PMID 16137923.
- fatty acid pool ⇌ 0.0004 (10Z)-heptadecenoic acid + 0.0004 (11Z,14Z)-eicosadienoic acid + 0.0004 (11Z,14Z,17Z)-eicosatrienoic acid + 0.0004 (13Z)-eicosenoic acid + 0.0004 (13Z)-octadecenoic acid + 0.0004 (13Z,16Z)-docosadienoic acid + 0.0038 (4Z,7Z,10Z,13Z,16Z)-DPA + 0.0004 (6Z,9Z)-octadecadienoic acid + 0.0004 (6Z,9Z,12Z,15Z,18Z)-TPA + 0.0004 (6Z,9Z,12Z,15Z,18Z,21Z)-THA + 0.0004 (7Z)-octadecenoic acid + 0.0004 (7Z)-tetradecenoic acid + 0.0004 (9E)-tetradecenoic acid + 0.0004 (9Z,12Z,15Z,18Z)-TTA + 0.0004 (9Z,12Z,15Z,18Z,21Z)-TPA + 0.0004 10,13,16,19-docosatetraenoic acid + 0.0004 10,13,16-docosatriynoic acid + 0.0004 12,15,18,21-tetracosatetraenoic acid + 0.0004 13,16,19-docosatrienoic acid + 0.0004 7-palmitoleic acid + 0.0004 8,11-eicosadienoic acid + 0.0004 9-eicosenoic acid + 0.0004 9-heptadecylenic acid + 0.0014 adrenic acid + 0.1083 arachidonate + 0.0004 behenic acid + 0.0004 cerotic acid + 0.0004 cis-cetoleic acid + 0.0004 cis-erucic acid + 0.0004 cis-gondoic acid + 0.025 cis-vaccenic acid + 0.0278 DHA + 0.0215 dihomo-gamma-linolenate + 0.0059 DPA + 0.0004 eicosanoate + 0.0004 elaidate + 0.0116 EPA + 0.0029 gamma-linolenate + 0.0004 henicosanoic acid + 0.0004 lauric acid + 0.0004 lignocerate + 0.1915 linoleate + 0.0084 linolenate + 0.0004 margaric acid + 0.0004 mead acid + 0.0133 myristic acid + 0.0004 nervonic acid + 0.0004 nonadecylic acid + 0.1545 oleate + 0.0115 omega-3-arachidonic acid + 0.222 palmitate + 0.0219 palmitolate + 0.0004 pentadecylic acid + 0.0004 physeteric acid + 0.1498 stearate + 0.0025 stearidonic acid + 0.0004 tricosanoic acid + 0.0004 tridecylic acid + 0.0004 ximenic acid in the cytosol. Fatty acid pool formation and breakdown, no gene assigned.
- fatty acid-LD-TG2 pool (liver tissue) → 0.0001 (10Z)-heptadecenoic acid + 0.0001 (11Z,14Z)-eicosadienoic acid + 0.0001 (11Z,14Z,17Z)-eicosatrienoic acid + 0.0001 (13Z)-eicosenoic acid + 0.0001 (13Z)-octadecenoic acid + 0.0001 (13Z,16Z)-docosadienoic acid + 0.0016 (4Z,7Z,10Z,13Z,16Z)-DPA + 0.0001 (6Z,9Z)-octadecadienoic acid + 0.0001 (6Z,9Z,12Z,15Z,18Z)-TPA + 0.0001 (6Z,9Z,12Z,15Z,18Z,21Z)-THA + 0.0001 (7Z)-octadecenoic acid + 0.0001 (7Z)-tetradecenoic acid + 0.0001 (9E)-tetradecenoic acid + 0.0001 (9Z,12Z,15Z,18Z)-TTA + 0.0001 (9Z,12Z,15Z,18Z,21Z)-TPA + 0.0001 10,13,16,19-docosatetraenoic acid + 0.0001 10,13,16-docosatriynoic acid + 0.0001 12,15,18,21-tetracosatetraenoic acid + 0.0001 13,16,19-docosatrienoic acid + 0.0001 7-palmitoleic acid + 0.0001 8,11-eicosadienoic acid + 0.0001 9-eicosenoic acid + 0.0001 9-heptadecylenic acid + 0.0032 adrenic acid + 0.0521 arachidonate + 0.0001 behenic acid + 0.0001 cerotic acid + 0.0001 cis-cetoleic acid + 0.0001 cis-erucic acid + 0.0001 cis-gondoic acid + 0.0217 cis-vaccenic acid + 0.0081 DHA + 0.0023 dihomo-gamma-linolenate + 0.0018 DPA + 0.0001 eicosanoate + 0.0001 elaidate + 0.0003 EPA + 0.003 gamma-linolenate + 0.0001 henicosanoic acid + 0.0001 lauric acid + 0.0001 lignocerate + 0.281 linoleate + 0.0119 linolenate + 0.0001 margaric acid + 0.0001 mead acid + 0.0024 myristic acid + 0.0001 nervonic acid + 0.0001 nonadecylic acid + 0.4226 oleate + 0.0001 omega-3-arachidonic acid + 0.12 palmitate + 0.0229 palmitolate + 0.0001 pentadecylic acid + 0.0001 physeteric acid + 0.0384 stearate + 0.0025 stearidonic acid + 0.0001 tricosanoic acid + 0.0001 tridecylic acid + 0.0001 ximenic acid in the cytosol. HMR_0686, no gene assigned. PMID 16137923.
- fatty acid-LD-TG3 pool (liver tissue) → 0.0001 (10Z)-heptadecenoic acid + 0.0001 (11Z,14Z)-eicosadienoic acid + 0.0001 (11Z,14Z,17Z)-eicosatrienoic acid + 0.0001 (13Z)-eicosenoic acid + 0.0001 (13Z)-octadecenoic acid + 0.0001 (13Z,16Z)-docosadienoic acid + 0.0011 (4Z,7Z,10Z,13Z,16Z)-DPA + 0.0001 (6Z,9Z)-octadecadienoic acid + 0.0001 (6Z,9Z,12Z,15Z,18Z)-TPA + 0.0001 (6Z,9Z,12Z,15Z,18Z,21Z)-THA + 0.0001 (7Z)-octadecenoic acid + 0.0001 (7Z)-tetradecenoic acid + 0.0001 (9E)-tetradecenoic acid + 0.0001 (9Z,12Z,15Z,18Z)-TTA + 0.0001 (9Z,12Z,15Z,18Z,21Z)-TPA + 0.0001 10,13,16,19-docosatetraenoic acid + 0.0001 10,13,16-docosatriynoic acid + 0.0001 12,15,18,21-tetracosatetraenoic acid + 0.0001 13,16,19-docosatrienoic acid + 0.0001 7-palmitoleic acid + 0.0001 8,11-eicosadienoic acid + 0.0001 9-eicosenoic acid + 0.0001 9-heptadecylenic acid + 0.0022 adrenic acid + 0.0264 arachidonate + 0.0001 behenic acid + 0.0001 cerotic acid + 0.0001 cis-cetoleic acid + 0.0001 cis-erucic acid + 0.0001 cis-gondoic acid + 0.0194 cis-vaccenic acid + 0.0221 DHA + 0.0141 dihomo-gamma-linolenate + 0.0038 DPA + 0.0001 eicosanoate + 0.0001 elaidate + 0.0035 EPA + 0.0081 gamma-linolenate + 0.0001 henicosanoic acid + 0.0001 lauric acid + 0.0001 lignocerate + 0.278 linoleate + 0.0023 linolenate + 0.0001 margaric acid + 0.0001 mead acid + 0.003 myristic acid + 0.0001 nervonic acid + 0.0001 nonadecylic acid + 0.4519 oleate + 0.0001 omega-3-arachidonic acid + 0.0849 palmitate + 0.014 palmitolate + 0.0001 pentadecylic acid + 0.0001 physeteric acid + 0.0584 stearate + 0.0026 stearidonic acid + 0.0001 tricosanoic acid + 0.0001 tridecylic acid + 0.0001 ximenic acid in the cytosol. HMR_0687, no gene assigned. PMID 16137923.
- fatty acid-LD-PE pool (liver tissue) → 0.0005 (10Z)-heptadecenoic acid + 0.0005 (11Z,14Z)-eicosadienoic acid + 0.0005 (11Z,14Z,17Z)-eicosatrienoic acid + 0.0005 (13Z)-eicosenoic acid + 0.0005 (13Z)-octadecenoic acid + 0.0005 (13Z,16Z)-docosadienoic acid + 0.0052 (4Z,7Z,10Z,13Z,16Z)-DPA + 0.0005 (6Z,9Z)-octadecadienoic acid + 0.0005 (6Z,9Z,12Z,15Z,18Z)-TPA + 0.0005 (6Z,9Z,12Z,15Z,18Z,21Z)-THA + 0.0005 (7Z)-octadecenoic acid + 0.0005 (7Z)-tetradecenoic acid + 0.0005 (9E)-tetradecenoic acid + 0.0005 (9Z,12Z,15Z,18Z)-TTA + 0.0005 (9Z,12Z,15Z,18Z,21Z)-TPA + 0.0005 10,13,16,19-docosatetraenoic acid + 0.0005 10,13,16-docosatriynoic acid + 0.0005 12,15,18,21-tetracosatetraenoic acid + 0.0005 13,16,19-docosatrienoic acid + 0.0005 7-palmitoleic acid + 0.0005 8,11-eicosadienoic acid + 0.0005 9-eicosenoic acid + 0.0005 9-heptadecylenic acid + 0.0007 adrenic acid + 0.2125 arachidonate + 0.0005 behenic acid + 0.0005 cerotic acid + 0.0005 cis-cetoleic acid + 0.0005 cis-erucic acid + 0.0005 cis-gondoic acid + 0.0285 cis-vaccenic acid + 0.0459 DHA + 0.0411 dihomo-gamma-linolenate + 0.0067 DPA + 0.0005 eicosanoate + 0.0005 elaidate + 0.0221 EPA + 0.0011 gamma-linolenate + 0.0005 henicosanoic acid + 0.0005 lauric acid + 0.0005 lignocerate + 0.1312 linoleate + 0.0166 linolenate + 0.0005 margaric acid + 0.0005 mead acid + 0.0319 myristic acid + 0.0005 nervonic acid + 0.0005 nonadecylic acid + 0.0619 oleate + 0.0163 omega-3-arachidonic acid + 0.1243 palmitate + 0.0327 palmitolate + 0.0005 pentadecylic acid + 0.0005 physeteric acid + 0.1983 stearate + 0.0025 stearidonic acid + 0.0005 tricosanoic acid + 0.0005 tridecylic acid + 0.0005 ximenic acid in the cytosol. HMR_0689, no gene assigned. PMID 16137923.
- fatty acid-LD-PS pool (liver tissue) → 0.0005 (10Z)-heptadecenoic acid + 0.0005 (11Z,14Z)-eicosadienoic acid + 0.0005 (11Z,14Z,17Z)-eicosatrienoic acid + 0.0005 (13Z)-eicosenoic acid + 0.0005 (13Z)-octadecenoic acid + 0.0005 (13Z,16Z)-docosadienoic acid + 0.0055 (4Z,7Z,10Z,13Z,16Z)-DPA + 0.0005 (6Z,9Z)-octadecadienoic acid + 0.0005 (6Z,9Z,12Z,15Z,18Z)-TPA + 0.0005 (6Z,9Z,12Z,15Z,18Z,21Z)-THA + 0.0005 (7Z)-octadecenoic acid + 0.0005 (7Z)-tetradecenoic acid + 0.0005 (9E)-tetradecenoic acid + 0.0005 (9Z,12Z,15Z,18Z)-TTA + 0.0005 (9Z,12Z,15Z,18Z,21Z)-TPA + 0.0005 10,13,16,19-docosatetraenoic acid + 0.0005 10,13,16-docosatriynoic acid + 0.0005 12,15,18,21-tetracosatetraenoic acid + 0.0005 13,16,19-docosatrienoic acid + 0.0005 7-palmitoleic acid + 0.0005 8,11-eicosadienoic acid + 0.0005 9-eicosenoic acid + 0.0005 9-heptadecylenic acid + 0.0043 adrenic acid + 0.2005 arachidonate + 0.0005 behenic acid + 0.0005 cerotic acid + 0.0005 cis-cetoleic acid + 0.0005 cis-erucic acid + 0.0005 cis-gondoic acid + 0.0131 cis-vaccenic acid + 0.0931 DHA + 0.0089 dihomo-gamma-linolenate + 0.0329 DPA + 0.0005 eicosanoate + 0.0005 elaidate + 0.0286 EPA + 0.0011 gamma-linolenate + 0.0005 henicosanoic acid + 0.0005 lauric acid + 0.0005 lignocerate + 0.0177 linoleate + 0.0035 linolenate + 0.0005 margaric acid + 0.0005 mead acid + 0.0055 myristic acid + 0.0005 nervonic acid + 0.0005 nonadecylic acid + 0.0323 oleate + 0.0174 omega-3-arachidonic acid + 0.0337 palmitate + 0.0058 palmitolate + 0.0005 pentadecylic acid + 0.0005 physeteric acid + 0.4731 stearate + 0.0025 stearidonic acid + 0.0005 tricosanoic acid + 0.0005 tridecylic acid + 0.0005 ximenic acid in the cytosol. HMR_0690, no gene assigned. PMID 16137923.
- fatty acid-LD-PI pool (liver tissue) → 0.0005 (10Z)-heptadecenoic acid + 0.0005 (11Z,14Z)-eicosadienoic acid + 0.0005 (11Z,14Z,17Z)-eicosatrienoic acid + 0.0005 (13Z)-eicosenoic acid + 0.0005 (13Z)-octadecenoic acid + 0.0005 (13Z,16Z)-docosadienoic acid + 0.0124 (4Z,7Z,10Z,13Z,16Z)-DPA + 0.0005 (6Z,9Z)-octadecadienoic acid + 0.0005 (6Z,9Z,12Z,15Z,18Z)-TPA + 0.0005 (6Z,9Z,12Z,15Z,18Z,21Z)-THA + 0.0005 (7Z)-octadecenoic acid + 0.0005 (7Z)-tetradecenoic acid + 0.0005 (9E)-tetradecenoic acid + 0.0005 (9Z,12Z,15Z,18Z)-TTA + 0.0005 (9Z,12Z,15Z,18Z,21Z)-TPA + 0.0005 10,13,16,19-docosatetraenoic acid + 0.0005 10,13,16-docosatriynoic acid + 0.0005 12,15,18,21-tetracosatetraenoic acid + 0.0005 13,16,19-docosatrienoic acid + 0.0005 7-palmitoleic acid + 0.0005 8,11-eicosadienoic acid + 0.0005 9-eicosenoic acid + 0.0005 9-heptadecylenic acid + 0.0031 adrenic acid + 0.2118 arachidonate + 0.0005 behenic acid + 0.0005 cerotic acid + 0.0005 cis-cetoleic acid + 0.0005 cis-erucic acid + 0.0005 cis-gondoic acid + 0.0266 cis-vaccenic acid + 0.0269 DHA + 0.0228 dihomo-gamma-linolenate + 0.0101 DPA + 0.0005 eicosanoate + 0.0005 elaidate + 0.0043 EPA + 0.0012 gamma-linolenate + 0.0005 henicosanoic acid + 0.0005 lauric acid + 0.0005 lignocerate + 0.0678 linoleate + 0.0019 linolenate + 0.0005 margaric acid + 0.0005 mead acid + 0.0056 myristic acid + 0.0005 nervonic acid + 0.0005 nonadecylic acid + 0.136 oleate + 0.0179 omega-3-arachidonic acid + 0.0678 palmitate + 0.0053 palmitolate + 0.0005 pentadecylic acid + 0.0005 physeteric acid + 0.3553 stearate + 0.0027 stearidonic acid + 0.0005 tricosanoic acid + 0.0005 tridecylic acid + 0.0005 ximenic acid in the cytosol. HMR_0691, no gene assigned. PMID 16137923.
- 4(R)-hydroxy-dodec-(6Z)-enoate + CoA → (2E)-dodecenoyl-CoA + H+ + O2 in the mitochondria. HMR_1185, no gene assigned.
- 4(S)-hydroxy-dodec-(6Z)-enoate + CoA → (2E)-dodecenoyl-CoA + H+ + O2 in the mitochondria. HMR_1227, no gene assigned.
- HDL remnant → 2 apoA1 + 30 H+ + 90 PC-LD pool + 25 PE-LD pool + 30 PS-LD pool + 75 SM pool in the lysosome. HMR_5233, no gene assigned.
- 2 apoA1 + 20 cholesterol + 160 cholesterol-ester pool + 30 H+ + 90 PC-LD pool + 25 PE-LD pool + 30 PS-LD pool + 75 SM pool → HDL in the endoplasmic reticulum. HMR_5234, no gene assigned.
- LDL remnant → 25 2-lysolecithin pool + apoB100 + 110 CDP-diacylglycerol-LD-PI pool + 220 H+ + 425 PC-LD pool + 30 PE-LD pool + 160 SM pool in the lysosome. HMR_5238, no gene assigned.
- 25 2-lysolecithin pool + apoB100 + 110 CDP-diacylglycerol-LD-PI pool + 680 cholesterol + 1515 cholesterol-ester pool + 220 H+ + 425 PC-LD pool + 30 PE-LD pool + 160 SM pool → LDL in the endoplasmic reticulum. HMR_5239, no gene assigned.
- VLDL remnant → 165 2-lysolecithin pool + apoB100 + 7 apoE + 500 cholesterol + 1645 cholesterol-ester pool + H+ + 2165 PC-LD pool + 185 PE-LD pool + PI pool + 755 SM pool in the lysosome. HMR_5243, no gene assigned.
- cholesterol-ester pool ⇌ 0.0004 cholesterol-ester-10,13,16,19-docosa + 0.0004 cholesterol-ester-10,13,16-docosa + 0.0004 cholesterol-ester-10-hepta + 0.0004 cholesterol-ester-11,14,17-eico + 0.0004 cholesterol-ester-11,14-eicosa + 0.0004 cholesterol-ester-11-docose + 0.0004 cholesterol-ester-11-eico + 0.0004 cholesterol-ester-12,15,18,21-tetracosa + 0.0004 cholesterol-ester-13,16,19-doco + 0.0004 cholesterol-ester-13,16-docosa + 0.0004 cholesterol-ester-13-docose + 0.0004 cholesterol-ester-13-eicose + 0.0004 cholesterol-ester-13-octade + 0.0004 cholesterol-ester-15-tetra + 0.0278 cholesterol-ester-4,7,10,13,16,19-doco + 0.0038 cholesterol-ester-4,7,10,13,16-docosa + 0.0116 cholesterol-ester-5,8,11,14,17-eico + 0.0004 cholesterol-ester-5,8,11-eico + 0.0004 cholesterol-ester-5-tetra + 0.0004 cholesterol-ester-6,9,12,15,18,21-tetra + 0.0004 cholesterol-ester-6,9,12,15,18-tetraco + 0.0025 cholesterol-ester-6,9,12,15-octa + 0.0004 cholesterol-ester-6,9-octa + 0.0059 cholesterol-ester-7,10,13,16,19-docosa + 0.0014 cholesterol-ester-7,10,13,16-docosa + 0.0004 cholesterol-ester-7-hexa + 0.0004 cholesterol-ester-7-octade + 0.0004 cholesterol-ester-7-tetrade + 0.0115 cholesterol-ester-8,11,14,17-eico + 0.0004 cholesterol-ester-8,11-eico + 0.0004 cholesterol-ester-9,12,15,18,21-tetra + 0.0004 cholesterol-ester-9,12,15,18-tetraco + 0.0004 cholesterol-ester-9-eicose + 0.0004 cholesterol-ester-9-heptade + 0.0004 cholesterol-ester-9-octa + 0.0004 cholesterol-ester-9-tetrade + 0.1083 cholesterol-ester-arach + 0.025 cholesterol-ester-cis-vac + 0.0215 cholesterol-ester-dihomo-gamma + 0.0004 cholesterol-ester-docosa + 0.0004 cholesterol-ester-eico + 0.0029 cholesterol-ester-gamma-lin + 0.0004 cholesterol-ester-heneico + 0.0004 cholesterol-ester-hepta + 0.0004 cholesterol-ester-hexacosa + 0.0004 cholesterol-ester-hexecose + 0.0004 cholesterol-ester-laur + 0.1915 cholesterol-ester-lin + 0.0084 cholesterol-ester-linolen + 0.0133 cholesterol-ester-myrist + 0.0004 cholesterol-ester-nanode + 0.1545 cholesterol-ester-ol + 0.222 cholesterol-ester-palm + 0.0219 cholesterol-ester-palmn + 0.0004 cholesterol-ester-penta + 0.1498 cholesterol-ester-stea + 0.0004 cholesterol-ester-tetraco + 0.0004 cholesterol-ester-trico + 0.0004 cholesterol-ester-tridec in the lysosome. cholesterol-ester pool formation and breakdown, no gene assigned.
- 165 2-lysolecithin pool + apoB100 + 7 apoE + 500 cholesterol + 1645 cholesterol-ester pool + H+ + 2165 PC-LD pool + 185 PE-LD pool + PI pool + 755 SM pool + 10385 TAG-VLDL pool → VLDL in the endoplasmic reticulum. HMR_5244, no gene assigned.
- chylomicron remnant → 2-lysolecithin pool + apoB48 + apoE + 2 cholesterol + 3 cholesterol-ester pool + 2 H+ + PC-LD pool + PE-LD pool + PI pool + PS-LD pool + SM pool + 90 TAG-chylomicron pool in the lysosome. HMR_5247, no gene assigned.
- fatty acid-LD-PC pool (liver tissue) → 0.0005 (10Z)-heptadecenoic acid + 0.0005 (11Z,14Z)-eicosadienoic acid + 0.0005 (11Z,14Z,17Z)-eicosatrienoic acid + 0.0005 (13Z)-eicosenoic acid + 0.0005 (13Z)-octadecenoic acid + 0.0005 (13Z,16Z)-docosadienoic acid + 0.0039 (4Z,7Z,10Z,13Z,16Z)-DPA + 0.0005 (6Z,9Z)-octadecadienoic acid + 0.0005 (6Z,9Z,12Z,15Z,18Z)-TPA + 0.0005 (6Z,9Z,12Z,15Z,18Z,21Z)-THA + 0.0005 (7Z)-octadecenoic acid + 0.0005 (7Z)-tetradecenoic acid + 0.0005 (9E)-tetradecenoic acid + 0.0005 (9Z,12Z,15Z,18Z)-TTA + 0.0005 (9Z,12Z,15Z,18Z,21Z)-TPA + 0.0005 10,13,16,19-docosatetraenoic acid + 0.0005 10,13,16-docosatriynoic acid + 0.0005 12,15,18,21-tetracosatetraenoic acid + 0.0005 13,16,19-docosatrienoic acid + 0.0005 7-palmitoleic acid + 0.0005 8,11-eicosadienoic acid + 0.0005 9-eicosenoic acid + 0.0005 9-heptadecylenic acid + 0.0011 adrenic acid + 0.0709 arachidonate + 0.0005 behenic acid + 0.0005 cerotic acid + 0.0005 cis-cetoleic acid + 0.0005 cis-erucic acid + 0.0005 cis-gondoic acid + 0.0271 cis-vaccenic acid + 0.0252 DHA + 0.0228 dihomo-gamma-linolenate + 0.0056 DPA + 0.0005 eicosanoate + 0.0005 elaidate + 0.0109 EPA + 0.0036 gamma-linolenate + 0.0005 henicosanoic acid + 0.0005 lauric acid + 0.0005 lignocerate + 0.2479 linoleate + 0.0047 linolenate + 0.0005 margaric acid + 0.0005 mead acid + 0.0054 myristic acid + 0.0005 nervonic acid + 0.0005 nonadecylic acid + 0.1143 oleate + 0.0178 omega-3-arachidonic acid + 0.2781 palmitate + 0.0105 palmitolate + 0.0005 pentadecylic acid + 0.0005 physeteric acid + 0.1271 stearate + 0.0026 stearidonic acid + 0.0005 tricosanoic acid + 0.0005 tridecylic acid + 0.0005 ximenic acid in the endoplasmic reticulum. HMR_5257, no gene assigned. PMID 16137923.
- fatty acid pool ⇌ 0.0004 (10Z)-heptadecenoic acid + 0.0004 (11Z,14Z)-eicosadienoic acid + 0.0004 (11Z,14Z,17Z)-eicosatrienoic acid + 0.0004 (13Z)-eicosenoic acid + 0.0004 (13Z)-octadecenoic acid + 0.0004 (13Z,16Z)-docosadienoic acid + 0.0038 (4Z,7Z,10Z,13Z,16Z)-DPA + 0.0004 (6Z,9Z)-octadecadienoic acid + 0.0004 (6Z,9Z,12Z,15Z,18Z)-TPA + 0.0004 (6Z,9Z,12Z,15Z,18Z,21Z)-THA + 0.0004 (7Z)-octadecenoic acid + 0.0004 (7Z)-tetradecenoic acid + 0.0004 (9E)-tetradecenoic acid + 0.0004 (9Z,12Z,15Z,18Z)-TTA + 0.0004 (9Z,12Z,15Z,18Z,21Z)-TPA + 0.0004 10,13,16,19-docosatetraenoic acid + 0.0004 10,13,16-docosatriynoic acid + 0.0004 12,15,18,21-tetracosatetraenoic acid + 0.0004 13,16,19-docosatrienoic acid + 0.0004 7-palmitoleic acid + 0.0004 8,11-eicosadienoic acid + 0.0004 9-eicosenoic acid + 0.0004 9-heptadecylenic acid + 0.0014 adrenic acid + 0.1083 arachidonate + 0.0004 behenic acid + 0.0004 cerotic acid + 0.0004 cis-cetoleic acid + 0.0004 cis-erucic acid + 0.0004 cis-gondoic acid + 0.025 cis-vaccenic acid + 0.0278 DHA + 0.0215 dihomo-gamma-linolenate + 0.0059 DPA + 0.0004 eicosanoate + 0.0004 elaidate + 0.0116 EPA + 0.0029 gamma-linolenate + 0.0004 henicosanoic acid + 0.0004 lauric acid + 0.0004 lignocerate + 0.1915 linoleate + 0.0084 linolenate + 0.0004 margaric acid + 0.0004 mead acid + 0.0133 myristic acid + 0.0004 nervonic acid + 0.0004 nonadecylic acid + 0.1545 oleate + 0.0115 omega-3-arachidonic acid + 0.222 palmitate + 0.0219 palmitolate + 0.0004 pentadecylic acid + 0.0004 physeteric acid + 0.1498 stearate + 0.0025 stearidonic acid + 0.0004 tricosanoic acid + 0.0004 tridecylic acid + 0.0004 ximenic acid in the endoplasmic reticulum. Fatty acid pool formation and breakdown, no gene assigned.
- TAG-extraction → 0.5 TAG-chylomicron pool + 0.5 TAG-VLDL pool in the extracellular. HMR_9022, no gene assigned.
- 1-acylglycerol-3P pool ⇌ 0.0004 1-acylglycerol-3P-10,13,16,19-doco + 0.0004 1-acylglycerol-3P-10,13,16-docosa + 0.0004 1-acylglycerol-3P-10-heptade + 0.0004 1-acylglycerol-3P-11,14,17-eico + 0.0004 1-acylglycerol-3P-11,14-eicosa + 0.0004 1-acylglycerol-3P-11-docose + 0.0004 1-acylglycerol-3P-11-eico + 0.0004 1-acylglycerol-3P-12,15,18,21-tetra + 0.0004 1-acylglycerol-3P-13,16,19-doco + 0.0004 1-acylglycerol-3P-13,16-docosa + 0.0004 1-acylglycerol-3P-13-docose + 0.0004 1-acylglycerol-3P-13-eicose + 0.0004 1-acylglycerol-3P-13-octade + 0.0004 1-acylglycerol-3P-15-tetra + 0.0278 1-acylglycerol-3P-4,7,10,13,16,19-doco + 0.0038 1-acylglycerol-3P-4,7,10,13,16-docosa + 0.0116 1-acylglycerol-3P-5,8,11,14,17-eico + 0.0004 1-acylglycerol-3P-5,8,11-eico + 0.0004 1-acylglycerol-3P-5-tetrade + 0.0004 1-acylglycerol-3P-6,9,12,15,18,21-tetra + 0.0004 1-acylglycerol-3P-6,9,12,15,18-tetraco + 0.0025 1-acylglycerol-3P-6,9,12,15-octa + 0.0004 1-acylglycerol-3P-6,9-octa + 0.0059 1-acylglycerol-3P-7,10,13,16,19-docosa + 0.0014 1-acylglycerol-3P-7,10,13,16-docosa + 0.0004 1-acylglycerol-3P-7-hexade + 0.0004 1-acylglycerol-3P-7-octade + 0.0004 1-acylglycerol-3P-7-tetrade + 0.0115 1-acylglycerol-3P-8,11,14,17-eico + 0.0004 1-acylglycerol-3P-8,11-eico + 0.0004 1-acylglycerol-3P-9,12,15,18,21-tetra + 0.0004 1-acylglycerol-3P-9,12,15,18-tetraco + 0.0004 1-acylglycerol-3P-9-eicose + 0.0004 1-acylglycerol-3P-9-heptade + 0.0004 1-acylglycerol-3P-9-octade + 0.0004 1-acylglycerol-3P-9-tetrade + 0.1083 1-acylglycerol-3P-arach + 0.025 1-acylglycerol-3P-cis-vac + 0.0215 1-acylglycerol-3P-dihomo-gamma + 0.0004 1-acylglycerol-3P-docosa + 0.0004 1-acylglycerol-3P-eico + 0.0029 1-acylglycerol-3P-gamma-lin + 0.0004 1-acylglycerol-3P-heneico + 0.0004 1-acylglycerol-3P-heptade + 0.0004 1-acylglycerol-3P-hexacosa + 0.0004 1-acylglycerol-3P-hexecose + 0.0004 1-acylglycerol-3P-laur + 0.1915 1-acylglycerol-3P-lin + 0.0084 1-acylglycerol-3P-linolen + 0.0133 1-acylglycerol-3P-myrist + 0.0004 1-acylglycerol-3P-nanode + 0.1545 1-acylglycerol-3P-ol + 0.222 1-acylglycerol-3P-palm + 0.0219 1-acylglycerol-3P-palmn + 0.0004 1-acylglycerol-3P-pentade + 0.1498 1-acylglycerol-3P-stea + 0.0004 1-acylglycerol-3P-tetraco + 0.0004 1-acylglycerol-3P-trico + 0.0004 1-acylglycerol-3P-tridec in the cytosol. 1-acylglycerol-3-phosphate pool formation and breakdown, no gene assigned.
- 0.0001 1-acylglycerol-3P-10,13,16,19-doco + 0.0001 1-acylglycerol-3P-10,13,16-docosa + 0.0001 1-acylglycerol-3P-10-heptade + 0.0001 1-acylglycerol-3P-11,14,17-eico + 0.0001 1-acylglycerol-3P-11,14-eicosa + 0.0001 1-acylglycerol-3P-11-docose + 0.0001 1-acylglycerol-3P-11-eico + 0.0001 1-acylglycerol-3P-12,15,18,21-tetra + 0.0001 1-acylglycerol-3P-13,16,19-doco + 0.0001 1-acylglycerol-3P-13,16-docosa + 0.0001 1-acylglycerol-3P-13-docose + 0.0001 1-acylglycerol-3P-13-eicose + 0.0001 1-acylglycerol-3P-13-octade + 0.0001 1-acylglycerol-3P-15-tetra + 0.0005 1-acylglycerol-3P-4,7,10,13,16,19-doco + 0.0001 1-acylglycerol-3P-4,7,10,13,16-docosa + 0.0013 1-acylglycerol-3P-5,8,11,14,17-eico + 0.0001 1-acylglycerol-3P-5,8,11-eico + 0.0001 1-acylglycerol-3P-5-tetrade + 0.0001 1-acylglycerol-3P-6,9,12,15,18,21-tetra + 0.0001 1-acylglycerol-3P-6,9,12,15,18-tetraco + 0.0028 1-acylglycerol-3P-6,9,12,15-octa + 0.0001 1-acylglycerol-3P-6,9-octa + 0.0017 1-acylglycerol-3P-7,10,13,16,19-docosa + 0.0001 1-acylglycerol-3P-7,10,13,16-docosa + 0.0286 1-acylglycerol-3P-7-hexade + 0.0001 1-acylglycerol-3P-7-octade + 0.0001 1-acylglycerol-3P-7-tetrade + 0.0001 1-acylglycerol-3P-8,11,14,17-eico + 0.0001 1-acylglycerol-3P-8,11-eico + 0.0001 1-acylglycerol-3P-9,12,15,18,21-tetra + 0.0001 1-acylglycerol-3P-9,12,15,18-tetraco + 0.0001 1-acylglycerol-3P-9-eicose + 0.0001 1-acylglycerol-3P-9-heptade + 0.0001 1-acylglycerol-3P-9-octade + 0.0001 1-acylglycerol-3P-9-tetrade + 0.0024 1-acylglycerol-3P-arach + 0.0208 1-acylglycerol-3P-cis-vac + 0.0013 1-acylglycerol-3P-dihomo-gamma + 0.0001 1-acylglycerol-3P-docosa + 0.0001 1-acylglycerol-3P-eico + 0.0048 1-acylglycerol-3P-gamma-lin + 0.0001 1-acylglycerol-3P-heneico + 0.0001 1-acylglycerol-3P-heptade + 0.0001 1-acylglycerol-3P-hexacosa + 0.0001 1-acylglycerol-3P-hexecose + 0.0001 1-acylglycerol-3P-laur + 0.0741 1-acylglycerol-3P-lin + 0.0037 1-acylglycerol-3P-linolen + 0.0096 1-acylglycerol-3P-myrist + 0.0001 1-acylglycerol-3P-nanode + 0.122 1-acylglycerol-3P-ol + 0.64 1-acylglycerol-3P-palm + 0.0001 1-acylglycerol-3P-palmn + 0.0001 1-acylglycerol-3P-pentade + 0.082 1-acylglycerol-3P-stea + 0.0001 1-acylglycerol-3P-tetraco + 0.0001 1-acylglycerol-3P-trico + 0.0001 1-acylglycerol-3P-tridec → 1-acylglycerol-3P-LD-TG1 pool (liver tissue) in the cytosol. HMR_0555, no gene assigned. PMID 16137923.
- 0.0005 1-acylglycerol-3P-10,13,16,19-doco + 0.0005 1-acylglycerol-3P-10,13,16-docosa + 0.0005 1-acylglycerol-3P-10-heptade + 0.0005 1-acylglycerol-3P-11,14,17-eico + 0.0005 1-acylglycerol-3P-11,14-eicosa + 0.0005 1-acylglycerol-3P-11-docose + 0.0005 1-acylglycerol-3P-11-eico + 0.0005 1-acylglycerol-3P-12,15,18,21-tetra + 0.0005 1-acylglycerol-3P-13,16,19-doco + 0.0005 1-acylglycerol-3P-13,16-docosa + 0.0005 1-acylglycerol-3P-13-docose + 0.0005 1-acylglycerol-3P-13-eicose + 0.0005 1-acylglycerol-3P-13-octade + 0.0005 1-acylglycerol-3P-15-tetra + 0.0252 1-acylglycerol-3P-4,7,10,13,16,19-doco + 0.0039 1-acylglycerol-3P-4,7,10,13,16-docosa + 0.0109 1-acylglycerol-3P-5,8,11,14,17-eico + 0.0005 1-acylglycerol-3P-5,8,11-eico + 0.0005 1-acylglycerol-3P-5-tetrade + 0.0005 1-acylglycerol-3P-6,9,12,15,18,21-tetra + 0.0005 1-acylglycerol-3P-6,9,12,15,18-tetraco + 0.0026 1-acylglycerol-3P-6,9,12,15-octa + 0.0005 1-acylglycerol-3P-6,9-octa + 0.0056 1-acylglycerol-3P-7,10,13,16,19-docosa + 0.0011 1-acylglycerol-3P-7,10,13,16-docosa + 0.0105 1-acylglycerol-3P-7-hexade + 0.0005 1-acylglycerol-3P-7-octade + 0.0005 1-acylglycerol-3P-7-tetrade + 0.0178 1-acylglycerol-3P-8,11,14,17-eico + 0.0005 1-acylglycerol-3P-8,11-eico + 0.0005 1-acylglycerol-3P-9,12,15,18,21-tetra + 0.0005 1-acylglycerol-3P-9,12,15,18-tetraco + 0.0005 1-acylglycerol-3P-9-eicose + 0.0005 1-acylglycerol-3P-9-heptade + 0.0005 1-acylglycerol-3P-9-octade + 0.0005 1-acylglycerol-3P-9-tetrade + 0.0709 1-acylglycerol-3P-arach + 0.0271 1-acylglycerol-3P-cis-vac + 0.0228 1-acylglycerol-3P-dihomo-gamma + 0.0005 1-acylglycerol-3P-docosa + 0.0005 1-acylglycerol-3P-eico + 0.0036 1-acylglycerol-3P-gamma-lin + 0.0005 1-acylglycerol-3P-heneico + 0.0005 1-acylglycerol-3P-heptade + 0.0005 1-acylglycerol-3P-hexacosa + 0.0005 1-acylglycerol-3P-hexecose + 0.0005 1-acylglycerol-3P-laur + 0.2479 1-acylglycerol-3P-lin + 0.0047 1-acylglycerol-3P-linolen + 0.0054 1-acylglycerol-3P-myrist + 0.0005 1-acylglycerol-3P-nanode + 0.1143 1-acylglycerol-3P-ol + 0.2781 1-acylglycerol-3P-palm + 0.0005 1-acylglycerol-3P-palmn + 0.0005 1-acylglycerol-3P-pentade + 0.1271 1-acylglycerol-3P-stea + 0.0005 1-acylglycerol-3P-tetraco + 0.0005 1-acylglycerol-3P-trico + 0.0005 1-acylglycerol-3P-tridec → 1-acylglycerol-3P-LD-PC pool (liver tissue) in the cytosol. HMR_0556, no gene assigned. PMID 16137924.
- 0.0005 1-acylglycerol-3P-10,13,16,19-doco + 0.0005 1-acylglycerol-3P-10,13,16-docosa + 0.0005 1-acylglycerol-3P-10-heptade + 0.0005 1-acylglycerol-3P-11,14,17-eico + 0.0005 1-acylglycerol-3P-11,14-eicosa + 0.0005 1-acylglycerol-3P-11-docose + 0.0005 1-acylglycerol-3P-11-eico + 0.0005 1-acylglycerol-3P-12,15,18,21-tetra + 0.0005 1-acylglycerol-3P-13,16,19-doco + 0.0005 1-acylglycerol-3P-13,16-docosa + 0.0005 1-acylglycerol-3P-13-docose + 0.0005 1-acylglycerol-3P-13-eicose + 0.0005 1-acylglycerol-3P-13-octade + 0.0005 1-acylglycerol-3P-15-tetra + 0.0459 1-acylglycerol-3P-4,7,10,13,16,19-doco + 0.0052 1-acylglycerol-3P-4,7,10,13,16-docosa + 0.0221 1-acylglycerol-3P-5,8,11,14,17-eico + 0.0005 1-acylglycerol-3P-5,8,11-eico + 0.0005 1-acylglycerol-3P-5-tetrade + 0.0005 1-acylglycerol-3P-6,9,12,15,18,21-tetra + 0.0005 1-acylglycerol-3P-6,9,12,15,18-tetraco + 0.0025 1-acylglycerol-3P-6,9,12,15-octa + 0.0005 1-acylglycerol-3P-6,9-octa + 0.0067 1-acylglycerol-3P-7,10,13,16,19-docosa + 0.0007 1-acylglycerol-3P-7,10,13,16-docosa + 0.0327 1-acylglycerol-3P-7-hexade + 0.0005 1-acylglycerol-3P-7-octade + 0.0005 1-acylglycerol-3P-7-tetrade + 0.0163 1-acylglycerol-3P-8,11,14,17-eico + 0.0005 1-acylglycerol-3P-8,11-eico + 0.0005 1-acylglycerol-3P-9,12,15,18,21-tetra + 0.0005 1-acylglycerol-3P-9,12,15,18-tetraco + 0.0005 1-acylglycerol-3P-9-eicose + 0.0005 1-acylglycerol-3P-9-heptade + 0.0005 1-acylglycerol-3P-9-octade + 0.0005 1-acylglycerol-3P-9-tetrade + 0.2125 1-acylglycerol-3P-arach + 0.0285 1-acylglycerol-3P-cis-vac + 0.0411 1-acylglycerol-3P-dihomo-gamma + 0.0005 1-acylglycerol-3P-docosa + 0.0005 1-acylglycerol-3P-eico + 0.0011 1-acylglycerol-3P-gamma-lin + 0.0005 1-acylglycerol-3P-heneico + 0.0005 1-acylglycerol-3P-heptade + 0.0005 1-acylglycerol-3P-hexacosa + 0.0005 1-acylglycerol-3P-hexecose + 0.0005 1-acylglycerol-3P-laur + 0.1312 1-acylglycerol-3P-lin + 0.0166 1-acylglycerol-3P-linolen + 0.0319 1-acylglycerol-3P-myrist + 0.0005 1-acylglycerol-3P-nanode + 0.0619 1-acylglycerol-3P-ol + 0.1243 1-acylglycerol-3P-palm + 0.0005 1-acylglycerol-3P-palmn + 0.0005 1-acylglycerol-3P-pentade + 0.1983 1-acylglycerol-3P-stea + 0.0005 1-acylglycerol-3P-tetraco + 0.0005 1-acylglycerol-3P-trico + 0.0005 1-acylglycerol-3P-tridec → 1-acylglycerol-3P-LD-PE pool (liver tissue) in the cytosol. HMR_0557, no gene assigned. PMID 16137925.